Citric acid cycle in Acinetobacter pittii CIP 70 29
Subsystem of AGORA2 Acinetobacter pittii CIP 70 29, a genome-scale metabolic model of Acinetobacter pittii CIP 70 29, version 2.01. It holds 24 reactions and 29 genes.

reaction | equation | compartment | EC | gene rule | PMID
SUCD4: succinate dehyrdogenase | FADH2 + Ubiquinone-8 <-> FAD + Ubiquinol-8 | cytosol | 1.3.99.1 | (F928_RS05585 and (F928_RS05580 or WP_002116225.1)) or F928_RS05570 or F928_RS05575 | -
3CARLPDH: 3-Carboxy-1-hydroxypropyl-ThPP:lipoamide | 3-Carboxy-1-hydroxypropyl-ThPP + lipoamide <-> S-Succinyldihydrolipoamide + Thiamine diphosphate | cytosol | 1.2.4.2 | 1217672.3.2125_11.peg or 1217672.3.2126_12.peg or 1217672.3.2127_13.peg | -
r0163c: 2-oxoglutarate dehydrogenase | 2-Oxoglutarate + H+ + Thiamine diphosphate -> 3-Carboxy-1-hydroxypropyl-ThPP + CO2 | cytosol | 1.2.4.2 | 1217672.3.2125_11.peg or 1217672.3.2126_12.peg or 1217672.3.2127_13.peg | -
ACONTa: aconitase (half-reaction A, Citrate hydro-lyase) | Citrate <-> cis-Aconitate + H2O | cytosol | 4.2.1.3 | F928_RS08225 or (F928_RS08225 and (F928_RS19170 or WP_005079083.1)) | -
ACONTb: aconitase (half-reaction B, Isocitrate hydro-lyase) | cis-Aconitate + H2O <-> Isocitrate | cytosol | 4.2.1.3 | F928_RS08225 or (F928_RS08225 and (F928_RS19170 or WP_005079083.1)) | -
ICDHxi: isocitrate dehydrogenase NAD irreversible | Isocitrate + NAD+ -> 2-Oxoglutarate + CO2 + NADH | cytosol | - | - | -
ICDHy: Isocitrate Dehydrogenase (NADP) | Isocitrate + NADP+ -> 2-Oxoglutarate + CO2 + NADPH | cytosol | 1.1.1.42 | 1217672.3.2324_10.peg or 1217672.3.2324_10.peg or 1217672.3.2326_7.peg | -
ICL: Isocitrate lyase | Isocitrate -> glyoxylate + Succinate | cytosol | 4.1.3.1 | 1217672.3.3435_41.peg | -
SUCD1i: succinate dehydrogenase | FAD + Succinate -> FADH2 + Fumarate | cytosol | - | - | -
FRD7: fumarate reductase | Fumarate + Ubiquinol-8 -> Ubiquinone-8 + Succinate | cytosol | 1.3.99.1 | - | -
SUCDi: succinate dehydrogenase (irreversible) | Ubiquinone-8 + Succinate -> Fumarate + Ubiquinol-8 | cytosol | 1.3.5.2 | 1217672.3.2119_29.peg or 1217672.3.2120_33.peg | -
FUM: Fumarase | Fumarate + H2O <-> L-malate | cytosol | 4.2.1.2 | 1217672.3.1428_34.peg or 1217672.3.2785_36.peg | -
MALFADOi: (S)-Malate:FAD oxidoreductase, irreversible | FAD + L-malate -> FADH2 + Oxaloacetate | cytosol | - | F928_RS11830 or WP_005075384.1 | -
CS: citrate synthase | Acetyl-CoA + H2O + Oxaloacetate -> Citrate + CoA + H+ | cytosol | 2.3.3.1, 2.3.3.16, 2.3.3.3 | - | -
CITL: Citrate Lyase | Citrate -> Acetate + Oxaloacetate | cytosol | 4.1.3.6 | - | -
MDH: Malate Dehydrogenase | L-malate + NAD+ <-> H+ + NADH + Oxaloacetate | cytosol | 1.1.1.299, 1.1.1.37 | 1217672.3.824_38.peg | -
OAACLi: ITP oxaloacetate carboxy lyase adding ITP phosphoenolpyruvate forming, irreversible | ITP(3-) + Oxaloacetate -> CO2 + IDP(3-) + Phosphoenolpyruvate | cytosol | - | F928_RS04460 or WP_002116235.1 | -
OAASr: Oxaloacetate synthase, reversible | Citrate + CoA + H+ <-> Acetyl-CoA + H2O + Oxaloacetate | cytosol | 2.3.3.1, 2.3.3.3, 4.1.3.7 | 1217672.3.2118.peg | -
MDH2: Malate dehydrogenase (ubiquinone 8 as acceptor) | L-malate + Ubiquinone-8 -> Oxaloacetate + Ubiquinol-8 | cytosol | 1.1.5.4 | 1217672.3.3354_40.peg | -
MDH3: Malate dehydrogenase (menaquinone 8 as acceptor) | L-malate + Menaquinone 8 -> Menaquinol 8 + Oxaloacetate | cytosol | 1.1.5.4 | 1217672.3.3354_40.peg | -
ME1: malic enzyme (NAD) | L-malate + NAD+ -> CO2 + NADH + Pyruvate | cytosol | 1.1.1.38 | F928_RS21070 or WP_005079543.1 | -
SUCDimq: succinate dehydrogenase (irreversible) (menaquinone8) | Menaquinone 8 + Succinate -> Fumarate + Menaquinol 8 | cytosol | - | 1217672.3.2119_29.peg or 1217672.3.2120_33.peg | -
SUCOAS: succinyl-CoA synthetase (ADP-forming) | ATP + CoA + Succinate <-> ADP + phosphate + Succinyl-CoA | cytosol | 6.2.1.5 | 1217672.3.2128_21.peg or 1217672.3.2129_20.peg | -
r0556ci: succinyl-CoA:enzyme N6-(dihydrolipoyl)lysine S-succinyltransferase, irreversible | dihydrolipoamide + Succinyl-CoA -> S-Succinyldihydrolipoamide + CoA | cytosol | - | 1217672.3.2125_11.peg or 1217672.3.2126_12.peg or 1217672.3.2127_13.peg | -